One subsystem of AGORA2 Bacillus cereus VD022, a genome-scale metabolic model of Bacillus cereus VD022, version 2.01: 9 reactions and 45 genes.

- 3,4-Dihydroxymandelaldehyde + proton + Nicotinamide adenine dinucleotide - reduced <=> 3,4-Dihydroxyphenylethyleneglycol + Nicotinamide adenine dinucleotide in the cytosol. 3, 4-Dihydroxyphenylethyleneglycol:NAD+ Oxidoreductase (EC 1.1.1.1), encoded by IC1_RS13400 or WP_000901741.1 or WP_000644524.1 or WP_001158664.1 or IC1_RS02850 or WP_000642190.1 or WP_002082732.1 or WP_000645238.1 or IC1_RS11565.
- Maleylpyruvate <=> 3-Fumarylpyruvate in the cytosol. 3-Maleylpyruvate cis-trans-isomerase, encoded by WP_000727350.1 or WP_001214385.1 or WP_002082628.1 or WP_000710062.1.
- Nicotinamide adenine dinucleotide + Prephenate => 3-(4-hydroxyphenyl)pyruvate + Carbon dioxide + Nicotinamide adenine dinucleotide - reduced in the cytosol. prephenate dehydrogenase (EC 1.3.1.12), encoded by 718223.3.2083_15.peg.
- 3-(4-hydroxyphenyl)pyruvate + O2 => Carbon dioxide + homogentisate in the cytosol. 4-Hydroxyphenylpyruvate:Oxygen Oxidoreductase (EC 1.13.11.27), encoded by (IC1_RS30535 or WP_000810920.1) or (IC1_RS30535 or WP_000810920.1).
- homogentisate + O2 => 4-maleylacetoacetate + proton in the cytosol. Homogentisate:Oxygen 1, 2-Oxidoreductase (Decyclizing) (EC 1.13.11.5), encoded by IC1_RS30545 or WP_012614724.1.
- 2-Oxoglutarate + L-tyrosine <=> 3-(4-hydroxyphenyl)pyruvate + L-glutamate in the cytosol. Tyrosine Transaminase (EC 2.6.1.1, 2.6.1.5, 2.6.1.57, 2.6.1.9), encoded by 718223.3.1254_21.peg or 718223.3.1984_21.peg or 718223.3.2082_17_20.peg or 718223.3.2082_17_20.peg or 718223.3.2296_21.peg or 718223.3.2366_21.peg or 718223.3.2433_21.peg or 718223.3.2461_21.peg or 718223.3.3619_17_20.peg or 718223.3.3619_17_20.peg or 718223.3.3646_16_21.peg or 718223.3.3646_16_21.peg or 718223.3.4077_21.peg or 718223.3.4311_21.peg or 718223.3.4699_21.peg or 718223.3.6831_21.peg.
- Nicotinamide adenine dinucleotide phosphate + Prephenate => 3-(4-hydroxyphenyl)pyruvate + Carbon dioxide + Nicotinamide adenine dinucleotide phosphate - reduced in the cytosol. PrephenateNADP+ oxidoreductase(decarboxylating) (EC 1.3.1.13), encoded by IC1_RS10090 or WP_001228125.1.
- ATP + proton + Protein tyrosine <=> Protein Tyrosine Phosphate + ADP in the cytosol. ATP:[protein]-L-tyrosine O-phosphotransferase (receptor-type), encoded by WP_014894738.1 or WP_000886421.1 or WP_000644095.1 or WP_001220626.1 or WP_000514633.1 or WP_000695270.1 or WP_000242809.1 or WP_000488152.1 or WP_000817988.1 or WP_000884549.1 or WP_000270728.1.
- 2,5-dihydroxybenzoate + Hydrogen peroxide + proton <=> Gentisate aldehyde + Water + O2 in the cytosol. Aldehyde Oxidase Tyrosine Metabolism (EC 1.2.3.1), encoded by WP_000085130.1.

Subsystem: Tyrosine metabolism